EMBL GEMs Rodentibacter pneumotropicus DSM 21403: Alternate Carbon Metabolism
Organism: Rodentibacter pneumotropicus DSM 21403
79 reactions and 63 genes.
The model file names no subsystems; reactions are grouped by the subsystem or pathway that their identifiers have in BiGG, VMH, KEGG or MetaCyc, so a group may be only a fragment of its pathway.

1. 5-dehydro-D-gluconate reductase (5DGLCNR), EC 1.1.1.69
   5-Dehydro-D-gluconate + H+ + Nicotinamide adenine dinucleotide phosphate - reduced ⇌ D-Gluconate + Nicotinamide adenine dinucleotide phosphate  (cytosol)
   Genes: idnO

2. Gluconokinase (GNK), EC 2.7.1.12
   ATP + D-Gluconate → 6-Phospho-D-gluconate + ADP + H+  (cytosol)
   Genes: TR34_RS06910

3. Arabinose-5-phosphate isomerase (A5PISO), EC 5.3.1.13
   D-Ribulose 5-phosphate ⇌ D-Arabinose 5-phosphate  (cytosol)
   Genes: TR34_RS04485

4. Acetyl-CoA:acetoacetyl-CoA transferase (ACACCT), EC 2.8.3.8
   Acetoacetate + Acetyl-CoA → Acetoacetyl-CoA + Acetate  (cytosol)
   Genes: atoD and TR34_RS03805

5. N-acetylmuramate 6-phosphate hydrolase (ACM6PH), EC 4.2.1.126
   N-acetylmuramate 6-phosphate + H2O → N-Acetyl-D-glucosamine 6-phosphate + D-Lactate  (cytosol)
   Genes: murQ

6. N-acetylglucosamine-6-phosphate deacetylase (AGDC), EC 3.5.1.25
   N-Acetyl-D-glucosamine 6-phosphate + H2O → Acetate + D-Glucosamine 6-phosphate  (cytosol)
   Genes: nagA

7. Glucosamine-6-phosphate deaminase (G6PDA), EC 3.5.99.6
   D-Glucosamine 6-phosphate + H2O → D-Fructose 6-phosphate + Ammonium  (cytosol)
   Genes: nagB

8. Mannose-6-phosphate isomerase (MAN6PI), EC 5.3.1.8
   D-Mannose 6-phosphate ⇌ D-Fructose 6-phosphate  (cytosol)
   Genes: manA

9. N-acetylmannosamine 6-phosphate epimerase (AMANAPEr), EC 5.1.3.9
   N-Acetyl-D-mannosamine 6-phosphate ⇌ N-Acetyl-D-glucosamine 6-phosphate  (cytosol)
   Genes: TR34_RS07845

10. N-Acetylneuraminate lyase (ACNML), EC 4.1.3.3
   N-Acetylneuraminate → N-Acetyl-D-mannosamine + Pyruvate  (cytosol)
   Genes: nanA

11. N-acetyl-D-mannosamine kinase (AMANK), EC 2.7.1.60
   N-Acetyl-D-mannosamine + ATP → N-Acetyl-D-mannosamine 6-phosphate + ADP + H+  (cytosol)
   Genes: TR34_RS07840

12. Alcohol dehydrogenase (methanol) (ALCD1), EC 1.1.1.244
   Methanol + Nicotinamide adenine dinucleotide ⇌ Formaldehyde + H+ + Nicotinamide adenine dinucleotide - reduced  (cytosol)
   Genes: TR34_RS09030

13. L-fucose isomerase (ARABDI), EC 5.3.1.3
   D Arabinose ⇌ D-Ribulose  (cytosol)
   Genes: mutS or fucI

14. L-ascorbate 6-phosphate lactonase (ASCBPL), EC 3.1.1.-
   L-ascorbate-6-phosphate + H2O → 3-keto-L-gulonate-6-phosphate + H+  (cytosol)
   Genes: ulaG

15. 3-keto-L-gulonate 6-phosphate decarboxylase (KG6PDC), EC 4.1.1.85
   3-keto-L-gulonate-6-phosphate + H+ → CO2 + L-Xylulose 5-phosphate  (cytosol)
   Genes: TR34_RS05970

16. L-xylulose 5-phosphate 3-epimerase (X5PL3E), EC 5.1.3.22
   L-Xylulose 5-phosphate → L-Ribulose 5-phosphate  (cytosol)
   Genes: TR34_RS05945 or araD

17. L-ribulose-phosphate 4-epimerase (RBP4E), EC 5.1.3.4
   L-Ribulose 5-phosphate ⇌ D-Xylulose 5-phosphate  (cytosol)
   Genes: araD

18. Acetyl-CoA:butyrate-CoA transferase (BUTCT), EC 2.8.3.8
   Acetyl-CoA + Butyrate (n-C4:0) → Acetate + Butanoyl-CoA  (cytosol)
   Genes: atoD and TR34_RS03805

19. Fatty acid oxidation (Butanoyl-CoA ) (FAO4)
   Butanoyl-CoA + Flavin adenine dinucleotide oxidized + H2O + Nicotinamide adenine dinucleotide → Acetoacetyl-CoA + Flavin adenine dinucleotide reduced + H+ + Nicotinamide adenine dinucleotide - reduced  (cytosol)

20. 3,5-cyclic-nucleotide phosphodiesterase (CDGUNPD)
   H2O + Cyclic diguanosine monophosphate → H+ + 5-Phosphoguanylyl(3->5)guanosine  (cytosol)
   Genes: TR34_RS07455 or phoB

21. Diacetylchitobiose-6-phosphate hydrolase (DC6PH)
   Diacetylchitobiose-6-phosphate + H2O → N-Acetyl-D-glucosamine + N-Acetyl-D-glucosamine 6-phosphate  (cytosol)

22. Deoxyribokinase (DRBK), EC 2.7.1.15
   ATP + Deoxyribose → 2-Deoxy-D-ribose 5-phosphate + ADP + H+  (cytosol)
   Genes: rbsK

23. Deoxyribose-phosphate aldolase (DRPA), EC 4.1.2.4
   2-Deoxy-D-ribose 5-phosphate → Acetaldehyde + Glyceraldehyde 3-phosphate  (cytosol)
   Genes: deoC

24. Tagatose-bisphosphate aldolase (TGBPA), EC 4.1.2.40
   D-Tagatose 1,6-biphosphate ⇌ Dihydroxyacetone phosphate + Glyceraldehyde 3-phosphate  (cytosol)

25. L-fuculose 1-phosphate aldolase (FCLPA), EC 4.1.2.17
   L-Fuculose 1-phosphate ⇌ Dihydroxyacetone phosphate + L-Lactaldehyde  (cytosol)
   Genes: fucA or otnC

26. Glycerol-3-phosphate dehydrogenase (NADP) (G3PD2), EC 1.1.1.94
   Glycerol 3-phosphate + Nicotinamide adenine dinucleotide phosphate ⇌ Dihydroxyacetone phosphate + H+ + Nicotinamide adenine dinucleotide phosphate - reduced  (cytosol)
   Genes: gpsA

27. Lactaldehyde dehydrogenase (LCADi), EC 1.2.1.22
   H2O + L-Lactaldehyde + Nicotinamide adenine dinucleotide → 2 H+ + L-Lactate + Nicotinamide adenine dinucleotide - reduced  (cytosol)

28. L-fucose isomerase (FCI), EC 5.3.1.3
   L-Fucose ⇌ L-fuculose  (cytosol)
   Genes: fucI

29. L-fuculokinase (FCLK), EC 2.7.1.51
   ATP + L-fuculose → ADP + L-Fuculose 1-phosphate + H+  (cytosol)
   Genes: fucK

30. Beta-fructofuranosidase (FFSD), EC 3.2.1.26
   H2O + Sucrose 6-phosphate → D-Fructose + D-Glucose 6-phosphate  (cytosol)
   Genes: TR34_RS08375

31. Hexokinase (D-fructose:ATP) (HEX7), EC 2.7.1.4
   ATP + D-Fructose → ADP + D-Fructose 6-phosphate + H+  (cytosol)
   Genes: mak or cscK

32. Xylose isomerase (XYLI2), EC 5.3.1.5
   D-Glucose ⇌ D-Fructose  (cytosol)
   Genes: xylA

33. Phosphoglucomutase (PGMT), EC 5.4.2.5
   D-Glucose 1-phosphate ⇌ D-Glucose 6-phosphate  (cytosol)
   Genes: TR34_RS02570

34. Fructose-1-phosphate kinase (FRUK), EC 2.7.1.56
   ATP + D-Fructose 1-phosphate → ADP + D-Fructose 1,6-bisphosphate + H+  (cytosol)
   Genes: fruK

35. Glycerol-2-phosphate phosphatase (G2PP), EC 3.1.3.19
   Glycerol 2-phosphate + H2O → Glycerol + Phosphate  (cytosol)
   Genes: suhB

36. Glycerol kinase (GLYK), EC 2.7.1.30
   ATP + Glycerol → ADP + Glycerol 3-phosphate + H+  (cytosol)
   Genes: glpK

37. Aldose-1-epimerase (GALM2pp), EC 5.1.3.3
   Beta D-Galactose → D-Galactose  (periplasm)
   Genes: galM

38. Galactitol-1-phosphate dehydrogenase (GLTPD), EC 1.1.1.251, 1.1.1.
   Galactitol 1-phosphate + Nicotinamide adenine dinucleotide ⇌ H+ + Nicotinamide adenine dinucleotide - reduced + D-Tagatose 6-phosphate  (cytosol)
   Genes: TR34_RS07025

39. Phosphofructokinase (PFK_2), EC 2.7.1.56
   ATP + D-Tagatose 6-phosphate → ADP + H+ + D-Tagatose 1,6-biphosphate  (cytosol)
   Genes: pfkA or fruK

40. Glucuronate isomerase (D-glucuronate) (GUI1), EC 5.3.1.12
   D-Glucuronate ⇌ D-Fructuronate  (cytosol)
   Genes: uxaC

41. Mannonate oxidoreductase (MANAO), EC 1.1.1.57
   D-Mannonate + Nicotinamide adenine dinucleotide ⇌ D-Fructuronate + H+ + Nicotinamide adenine dinucleotide - reduced  (cytosol)

42. Glucuronate isomerase (D-galacturonate) (GUI2), EC 5.3.1.12
   D-Galacturonate ⇌ D-Tagaturonate  (cytosol)
   Genes: uxaC

43. Hydroxypyruvate reductase (NADH) (HPYRRx), EC 1.1.1.81
   H+ + Hydroxypyruvate + Nicotinamide adenine dinucleotide - reduced → (R)-Glycerate + Nicotinamide adenine dinucleotide  (cytosol)
   Genes: TR34_RS05345

44. Tartronate semialdehyde reductase (TRSARr), EC 1.1.1.60
   2-Hydroxy-3-oxopropanoate + H+ + Nicotinamide adenine dinucleotide - reduced ⇌ (R)-Glycerate + Nicotinamide adenine dinucleotide  (cytosol)
   Genes: ltnD

45. Acetyl-CoA:hexanoate-CoA transferase (HXCT), EC 2.8.3.8
   Acetyl-CoA + Hexanoate (n-C6:0) → Acetate + Hexanoyl-CoA (n-C6:0CoA)  (cytosol)
   Genes: atoD and TR34_RS03805

46. L-idonate 5-dehydrogenase (IDOND), EC 1.1.1.366
   5-Dehydro-D-gluconate + H+ + Nicotinamide adenine dinucleotide - reduced ⇌ L-Idonate + Nicotinamide adenine dinucleotide  (cytosol)
   Genes: idnD

47. L-indonate 5-dehydrogenase (NADP) (IDOND2), EC 1.1.1.264
   5-Dehydro-D-gluconate + H+ + Nicotinamide adenine dinucleotide phosphate - reduced → L-Idonate + Nicotinamide adenine dinucleotide phosphate  (cytosol)
   Genes: idnD

48. Ketoinositol reductase (INOSR)
   Myo-Inositol + Nicotinamide adenine dinucleotide phosphate ⇌ H+ + Nicotinamide adenine dinucleotide phosphate - reduced + 2-Inosose  (cytosol)
   Genes: iolG

49. B-galactosidase (LACZ), EC 3.2.1.23
   H2O + Lactose → D-Galactose + D-Glucose  (cytosol)
   Genes: TR34_RS09325

50. Galactokinase (GALKr), EC 2.7.1.6
   ATP + D-Galactose ⇌ ADP + Alpha-D-Galactose 1-phosphate + H+  (cytosol)
   Genes: galK

51. UDPglucose--hexose-1-phosphate uridylyltransferase (UGLT), EC 2.7.7.12
   Alpha-D-Galactose 1-phosphate + UDPglucose ⇌ D-Glucose 1-phosphate + UDPgalactose  (cytosol)
   Genes: galT

52. Maltodextrin phosphorylase (maltopentaose) (MLTP1), EC 2.4.1.1
   Maltopentaose + Phosphate ⇌ D-Glucose 1-phosphate + Maltotetraose  (cytosol)
   Genes: malQ

53. Maltodextrin phosphorylase (maltohexaose) (MLTP2), EC 2.4.1.1
   Maltohexaose + Phosphate ⇌ D-Glucose 1-phosphate + Maltopentaose  (cytosol)
   Genes: malQ

54. Maltodextrin phosphorylase (maltoheptaose) (MLTP3), EC 2.4.1.1
   Maltoheptaose + Phosphate ⇌ D-Glucose 1-phosphate + Maltohexaose  (cytosol)
   Genes: malQ

55. Amylomaltase (maltohexaose) (AMALT4), EC 2.4.1.25
   Maltose + Maltohexaose → D-Glucose + Maltoheptaose  (cytosol)
   Genes: TR34_RS07765

56. Amylomaltase (maltopentaose) (AMALT3), EC 2.4.1.25
   Maltose + Maltopentaose → D-Glucose + Maltohexaose  (cytosol)
   Genes: TR34_RS07765

57. Amylomaltase (maltotetraose) (AMALT2), EC 2.4.1.25
   Maltose + Maltotetraose → D-Glucose + Maltopentaose  (cytosol)
   Genes: TR34_RS07765

58. Maltodextrin glucosidase (maltotetraose) (MLTG2)
   H2O + Maltotetraose → D-Glucose + Maltotriose  (cytosol)

59. Amylomaltase (maltotriose) (AMALT1), EC 2.4.1.25
   Maltose + Maltotriose → D-Glucose + Maltotetraose  (cytosol)
   Genes: TR34_RS07765

60. UDPglucose 4-epimerase (UDPG4E), EC 5.1.3.2
   UDPglucose ⇌ UDPgalactose  (cytosol)
   Genes: galE or TR34_RS05155 or denD

61. D-mannonate hydrolyase (MNNH), EC 4.2.1.8
   D-Mannonate → 2-Dehydro-3-deoxy-D-gluconate + H2O  (cytosol)
   Genes: uxuA

62. 2-dehydro-3-deoxygluconokinase (DDGLK), EC 2.7.1.45
   2-Dehydro-3-deoxy-D-gluconate + ATP → 2-Dehydro-3-deoxy-D-gluconate 6-phosphate + ADP + H+  (cytosol)
   Genes: TR34_RS07050

63. 2-Oxobutanoate formate lyase (OBTFL), EC 2.3.1.54
   2-Oxobutanoate + Coenzyme A → Formate + Propanoyl-CoA  (cytosol)
   Genes: grcA or (pflA and pflB) or (pflA and pflB and grcA)

64. Phosphate acetyltransferase (PTA2), EC 2.3.1.8
   Phosphate + Propanoyl-CoA → Coenzyme A + Propanoyl phosphate  (cytosol)
   Genes: pta

65. Propionate kinase (PPAKr), EC 2.7.2.15
   ADP + Propanoyl phosphate ⇌ ATP + Propionate (n-C3:0)  (cytosol)

66. Acetate-CoA ligase (ADP-forming) (ACCOAL), EC 6.2.1.13
   ATP + Coenzyme A + Propionate (n-C3:0) → ADP + Phosphate + Propanoyl-CoA  (cytosol)

67. Phosphoglycolate phosphatase (PGLYCP), EC 3.1.3.18
   2-Phosphoglycolate + H2O → Glycolate + Phosphate  (cytosol)
   Genes: TR34_RS01720

68. Phosphomannomutase (PMANM), EC 5.4.2.8
   D-Mannose 1-phosphate ⇌ D-Mannose 6-phosphate  (cytosol)
   Genes: TR34_RS11040

69. Ribokinase (RBK), EC 2.7.1.15
   ATP + D-Ribose → ADP + H+ + Alpha-D-Ribose 5-phosphate  (cytosol)
   Genes: rbsK

70. Sucrose hydrolyzing enzyme (SUCR), EC 3.2.1.48
   H2O + Sucrose → D-Fructose + D-Glucose  (cytosol)

71. Trehalose-6-phosphate hydrolase (TRE6PH), EC 3.2.1.93
   H2O + Alpha,alpha'-Trehalose 6-phosphate → D-Glucose 6-phosphate + D-Glucose  (cytosol)
   Genes: treC

72. UDP-N-acetyl-D-galactosamine pyrophosphohydrolase (periplasm) (UACGALPpp), EC 3.6.1.45
   H2O + UDP-N-acetyl-D-galactosamine → N-Acetyl-D-galactosamine 1-phosphate + 2 H+ + UMP  (periplasm)
   Genes: ushA

73. UDP-N-acetyl-D-glucosamine pyrophosphohydrolase (periplasm) (UACGAMPpp), EC 3.6.1.45
   H2O + UDP-N-acetyl-D-glucosamine → N-Acetyl-D-glucosamine 1-phosphate + 2 H+ + UMP  (periplasm)
   Genes: ushA

74. UDPgalactose pyrophosphohydrolase (UDPGALPpp), EC 3.6.1.45
   H2O + UDPgalactose → Alpha-D-Galactose 1-phosphate + 2 H+ + UMP  (periplasm)
   Genes: ushA

75. UDPglucose pyrophosphohydrolase (UDPGPpp), EC 3.6.1.9
   H2O + UDPglucose → D-Glucose 1-phosphate + 2 H+ + UMP  (periplasm)
   Genes: ushA

76. UDP-D-glucuronate pyrophosphohydrolase (periplasm) (UGLCURPpp)
   H2O + UDP-D-glucuronate → D-Glucuronate 1-phosphate + 2 H+ + UMP  (periplasm)
   Genes: ushA

77. Xylose isomerase (XYLI1), EC 5.3.1.5
   D-Xylose ⇌ D-Xylulose  (cytosol)
   Genes: xylA

78. Xylulokinase (XYLK), EC 2.7.1.17
   ATP + D-Xylulose → ADP + H+ + D-Xylulose 5-phosphate  (cytosol)
   Genes: xylB

79. L-xylulokinase (XYLK2), EC 2.7.1.53
   ATP + L-Xylulose → ADP + H+ + L-Xylulose 5-phosphate  (cytosol)
   Genes: TR34_RS07630

Genes: idnO, TR34_RS04485, atoD, TR34_RS03805, murQ, nanA, nagA, TR34_RS09030, TR34_RS07765, TR34_RS07845, TR34_RS07840, mutS, fucI, ulaG, TR34_RS07455, phoB, TR34_RS07050, rbsK, deoC, fucK, fucA, otnC, TR34_RS08375, fruK, suhB, gpsA, nagB, galK, galM, TR34_RS07025, glpK, TR34_RS06910, uxaC, mak, cscK, TR34_RS05345, idnD, iolG, TR34_RS05970, TR34_RS09325, manA, malQ, uxuA, grcA, pflA, pflB, pfkA, TR34_RS01720, TR34_RS02570, TR34_RS11040, pta, araD, treC, ltnD, ushA, galE, TR34_RS05155, denD, galT, TR34_RS05945, xylA, xylB, TR34_RS07630